Cardiolipin Biosynthesis CL(14:1(9Z)/18:0/20:0/22:0) (SMP0097427, PW098450)

Organism: Drosophila melanogaster
Category: Metabolite Pathway / Metabolic

Description
Cardiolipin (CL) is an important component of the inner mitochondrial membrane where it constitutes about 20% of the total lipid composition. It is essential for the optimal function of numerous enzymes that are involved in mitochondrial energy metabolism (Wikipedia). Cardiolipin biosynthesis occurs mainly in the mitochondria, but there also exists an alternative synthesis route for CDP-diacylglycerol that takes place in the endoplasmic reticulum. This second route may supplement this pathway. All membrane-localized enzymes are coloured dark green in the image. First, dihydroxyacetone phosphate (or glycerone phosphate) from glycolysis is used by the cytosolic enzyme glycerol-3-phosphate dehydrogenase [NAD(+)] to synthesize sn-glycerol 3-phosphate. Second, the mitochondrial outer membrane enzyme glycerol-3-phosphate acyltransferase esterifies an acyl-group to the sn-1 position of sn-glycerol 3-phosphate to form 1-acyl-sn-glycerol 3-phosphate (lysophosphatidic acid or LPA). Third, the enzyme 1-acyl-sn-glycerol-3-phosphate acyltransferase converts LPA into phosphatidic acid (PA or 1,2-diacyl-sn-glycerol 3-phosphate) by esterifying an acyl-group to the sn-2 position of the glycerol backbone. PA is then transferred to the inner mitochondrial membrane to continue cardiolipin synthesis. Fourth, magnesium-dependent phosphatidate cytidylyltransferase catalyzes the conversion of PA into CDP-diacylglycerol. Fifth, CDP-diacylglycerol--glycerol-3-phosphate 3-phosphatidyltransferase synthesizes phosphatidylglycerophosphate (PGP). Sixth, phosphatidylglycerophosphatase and protein-tyrosine phosphatase dephosphorylates PGP to form phosphatidylglycerol (PG). Last, cardiolipin synthase catalyzes the synthesis of cardiolipin by transferring a phosphatidyl group from a second CDP-diacylglycerol to PG. It requires a divalent metal cation cofactor.

Reactions
1. NADH + Dihydroxyacetone phosphate + Hydrogen Ion => NAD + Glycerol 3-phosphate; enzyme: Glycerol-3-phosphate dehydrogenase [NAD(+)], cytoplasmic (Gpdh)
2. Myristoleoyl-CoA + Glycerol 3-phosphate => Coenzyme A + LPA(14:1(9Z)/0:0); enzyme: BcDNA.GH07066 (mino)
3. Stearoyl-CoA + LPA(14:1(9Z)/0:0) => Coenzyme A + PA(14:1(9Z)/18:0); enzyme: 1-acyl-sn-glycerol-3-phosphate acyltransferase (Agpat1)
4. Transport: PA(14:1(9Z)/18:0) [Mitochondrial Outer Membrane] => PA(14:1(9Z)/18:0) [Mitochondrial Inner Membrane]
5. Cytidine triphosphate + PA(14:1(9Z)/18:0) => CDP-DG(14:1(9Z)/18:0) + Pyrophosphate; enzyme: Phosphatidate cytidylyltransferase (CdsA-RA); EC 2.7.7.41
6. CDP-DG(14:1(9Z)/18:0) + Glycerol 3-phosphate => Cytidine monophosphate + PGP(14:1(9Z)/18:0); enzyme: CDP-diacylglycerol--glycerol-3-phosphate 3-phosphatidyltransferase (PL D); EC 2.7.8.5
7. PGP(14:1(9Z)/18:0) + Water => PG(14:1(9Z)/18:0) + Phosphate; enzyme: Phosphatidylglycerophosphatase and protein-tyrosine phosphatase 1 (PTPMT1)
8. PG(14:1(9Z)/18:0) + CDP-DG(20:0/22:0) => Cytidine monophosphate + CL(14:1(9Z)/18:0/20:0/22:0); enzyme: Probable cardiolipin synthase (CMP-forming) (CLS)

Linked pathways
Glycolysis via Dihydroxyacetone phosphate

Proteins
Phosphatidate cytidylyltransferase (CdsA-RA, B6IDT4); BcDNA.GH07066 (mino, Q9Y137); 1-acyl-sn-glycerol-3-phosphate acyltransferase (Agpat1, Q9VYJ4); Glycerol-3-phosphate dehydrogenase [NAD(+)], cytoplasmic (Gpdh, Q9VML0); CDP-diacylglycerol--glycerol-3-phosphate 3-phosphatidyltransferase (PL D, Q9VE36); Phosphatidylglycerophosphatase and protein-tyrosine phosphatase 1 (PTPMT1, Q9VCI6); Probable cardiolipin synthase (CMP-forming) (CLS, Q9VBN4)

Metabolites
CDP-DG(14:1(9Z)/18:0); CDP-DG(20:0/22:0); CL(14:1(9Z)/18:0/20:0/22:0); Coenzyme A; Cytidine monophosphate; Cytidine triphosphate; Dihydroxyacetone phosphate; Glycerol 3-phosphate; Hydrogen Ion; LPA(14:1(9Z)/0:0); Myristoleoyl-CoA; NAD; NADH; PA(14:1(9Z)/18:0); PG(14:1(9Z)/18:0); PGP(14:1(9Z)/18:0); Phosphate; Pyrophosphate; Stearoyl-CoA; Water

References
PMID 21676256, PMID 22409430, PMID 21985965, PMID 10731132, PMID 12537568, PMID 12537572